N-glycan degradation in Streptococcus mutans B
Subsystem of AGORA2 Streptococcus mutans B, a genome-scale metabolic model of Streptococcus mutans B, version 2.01. It holds 5 reactions and 3 genes.

1. CMP-N-acetylneuraminate:alpha-N-acetylneuraminyl-2,3-beta-D-galactoside alpha-2,8-N-acetylneuraminyltransferase (ANANBGANANT)
   CMP-N-acetyl-beta-neuraminate(2-) + alpha-N-acetylneuraminosyl-(2->3)-beta-D-galactosyl-(1->4)-beta-D-glucosylceramide(1-) <-> CMP + GD3 + H+  (cytosol)
   Genes: SMU95_RS01600

2. CMP-N-acetylneuraminate:alpha-N-acetylneuraminyl-2,3-beta-D-galactoside alpha-2,8-N-acetylneuraminyltransferase (ANANGAANT)
   alpha-N-Acetylneuraminyl-2,3-beta-D-galactosyl-R + CMP-N-acetyl-beta-neuraminate(2-) <-> alpha-N-Acetylneuraminyl-2,8-alpha-N-acetylneuraminyl-2,3-beta-D- galactosyl-R + CMP + H+  (cytosol)
   Genes: SMU95_RS01600

3. Acylneuraminyl hydrolase (ANH)
   N-acetylneuraminate + GT1b <-> GQ1 + H2O  (cytosol)
   Genes: SMU95_RS07420

4. Acylneuraminyl hydrolase (ANMNLH)
   N-acetylneuraminate + D-galactosyl-N-acylsphingosine + H+ <-> N-Acetylneuraminyl-Galactosylceramide + H2O  (cytosol)
   Genes: SMU95_RS07420

5. D-Fuconate hydro-lyase (DFHL)
   D-Fuconate <-> 2-Dehydro-3-deoxy-D-fuconate + H2O  (cytosol)
   Genes: WP_002305302.1